Fatty acid oxidation in Homo sapiens (part 3 of 3)
Subsystem of blankName (saracardoso/Metabolic_Models), a genome-scale metabolic model of Homo sapiens. It holds 455 reactions and 65 genes.

- (5Z,8Z,11Z,14Z,17Z)-eicosapentaenoyl-CoA + H+ + malonyl-CoA => CO2 + CoA + 3-oxo-docosa-7,10,13,16,19-all-cis-pentaenoyl-CoA in the endoplasmic reticulum. RE3120R (EC 1.2.1.48), encoded by ELOVL5 or ELOVL1 or ELOVL6 or ELOVL2. PMID 10970790.
- H+ + NADPH + 3-oxo-docosa-7,10,13,16,19-all-cis-pentaenoyl-CoA <=> NADP+ + 3(S)-hydroxy-docosa-7,10,13,16,19-all-cis-pentaenoyl-CoA in the endoplasmic reticulum. RE3121R (EC 6.2.1.24), encoded by ELOVL1. PMID 10970790.
- 3(S)-hydroxy-docosa-7,10,13,16,19-all-cis-pentaenoyl-CoA <=> H2O + 2-trans-7,10,13,16,19-all-cis-docosahexaenoyl-CoA in the endoplasmic reticulum. RE3122R (EC 1.2.1.48), encoded by ELOVL1. PMID 10970790.
- H+ + NADPH + 2-trans-7,10,13,16,19-all-cis-docosahexaenoyl-CoA <=> (7Z,10Z,13Z,16Z,19Z)-docosapentaenoyl-CoA + NADP+ in the endoplasmic reticulum. RE3119R (EC 1.14.11.18), encoded by ELOVL1. PMID 10970790.
- (4Z,7Z,10Z,13Z,16Z,19Z)-docosahexaenoyl-CoA + 3 H+ + NADPH => (7Z,10Z,13Z,16Z)-docosatetraenoyl-CoA + NADP+ in the cytosol. RE3147C, no gene assigned. PMID 10970790. Closed in the default model.
- (7Z,10Z,13Z,16Z)-docosatetraenoyl-CoA + malonyl-CoA => 3-oxo-tetracosa-9,12,15,18,21-all-cis-pentaenoyl-CoA + CO2 + CoA + H+ in the cytosol. RE3148C, encoded by ELOVL5 or ELOVL4 or ELOVL6 or ELOVL2. PMID 10970790. Closed in the default model.
- (4Z,7Z,10Z,13Z,16Z,19Z)-docosahexaenoyl-CoA + 3 H+ + NADPH <=> (7Z,10Z,13Z,16Z)-docosatetraenoyl-CoA + NADP+ in the endoplasmic reticulum. RE3147R, encoded by ELOVL1. PMID 10970790.
- H+ + linoleoyl-CoA + malonyl-CoA => CO2 + CoA + 3-oxoeicosa-cis,cis-11,14-dienoyl-CoA in the endoplasmic reticulum. RE3161R, encoded by ELOVL5 or ELOVL1 or ELOVL6 or ELOVL2. PMID 10970790.
- H+ + NADPH + 3-oxoeicosa-cis,cis-11,14-dienoyl-CoA <=> NADP+ + (3S)-hydroxy-eicosa-cis,cis-11,14-dienoyl-CoA in the endoplasmic reticulum. RE3162R, encoded by ELOVL1. PMID 10970790.
- (3S)-hydroxy-eicosa-cis,cis-11,14-dienoyl-CoA <=> H2O + trans,cis,cis-2,11,14-eicosatrienoyl-CoA in the endoplasmic reticulum. RE3163R, encoded by ELOVL1. PMID 10970790.
- H+ + NADPH + trans,cis,cis-2,11,14-eicosatrienoyl-CoA <=> (11Z,14Z)-eicosadienoyl-CoA + NADP+ in the endoplasmic reticulum. RE3164R, encoded by ELOVL1. PMID 10970790.
- dihomo-gamma-linolenoyl-CoA + H+ + malonyl-CoA => CO2 + CoA + 3-oxo-docosa-cis,cis,cis-10,13,16-trienoyl-CoA in the endoplasmic reticulum. RE3165R, encoded by ELOVL5 or ELOVL1 or ELOVL6 or ELOVL2. PMID 10970790.
- H+ + NADPH + 3-oxo-docosa-cis,cis,cis-10,13,16-trienoyl-CoA <=> NADP+ + 3(S)-hydroxy-10,13,16-all-cis-docosatrienoyl-CoA in the endoplasmic reticulum. RE3166R (EC 6.2.1.3), encoded by ELOVL1. PMID 10970790.
- 3(S)-hydroxy-10,13,16-all-cis-docosatrienoyl-CoA <=> H2O + trans,cis,cis,cis-2,10,13,16-docosatetraenoyl-CoA in the endoplasmic reticulum. RE3167R (EC 1.3.1.70), encoded by ELOVL1. PMID 10970790.
- H+ + NADPH + trans,cis,cis,cis-2,10,13,16-docosatetraenoyl-CoA <=> 10,13,16-docosatrienoyl-CoA + NADP+ in the endoplasmic reticulum. RE3168R (EC 2.3.1.16), encoded by ELOVL1. PMID 10970790.
- tiglyl-CoA [mitochondria] <=> tiglyl-CoA [cytosol]. Transport of 2-Methylcrotonoyl Coenzyme A into Cytosol, encoded by DBI. PMID 20511713, 11859412, 16908521, 8001684.
- (R)-3-hydroxybutanoyl-CoA [mitochondria] <=> (R)-3-hydroxybutanoyl-CoA [cytosol]. Transport of (R)-3-Hydroxybutanoyl Coenzyme A into Cytosol, encoded by DBI. PMID 20511713, 11859412, 16908521, 8001684.
- Decenoyl Carnitine [cytosol] => Decenoyl Carnitine [extracellular]. Transport of Decenoyl Carnitine into Extra Cellular Space, no gene assigned. PMID 19720082. Closed in the default model.
- O-butanoylcarnitine [cytosol] => O-butanoylcarnitine [extracellular]. Transport of Butyryl Carnitine into the Extra Cellular Space (EC 1.1.1.62), no gene assigned. PMID 19720082.
- Octenoyl Carnitine [cytosol] => Octenoyl Carnitine [extracellular]. Transport of Octenoyl Carnitine into the Extra Cellular Space, no gene assigned. PMID 12828998. Closed in the default model.
- L-octanoylcarnitine [cytosol] => L-octanoylcarnitine [extracellular]. Transport of Octanoyl Carnitine into the Extra Cellular Space, no gene assigned. PMID 19720082. Closed in the default model.
- decanoic acid [cytosol] <=> decanoic acid [endoplasmic reticulum]. Transport of Decanoate (N-C10:0) into the E.R. by Diffusion, no gene assigned. PMID 20086080, 16829065, 19801636, 10446294.
- H+ + NADPH + O2 + decanoic acid => H2O + NADP+ + W-Hydroxydecanoicacid in the endoplasmic reticulum. Fatty Acid Omega Oxidation (Mc10->W-Ohmc10), Endoplasmatic Reticulum, encoded by CYP4F2 and CYP4F3.
- W-Hydroxydecanoicacid [endoplasmic reticulum] <=> W-Hydroxydecanoicacid [cytosol]. Transport of W-Hydroxydecanoic Acid by Diffusion, no gene assigned. PMID 10331655, 11478366.
- H2O + 2 NAD+ + W-Hydroxydecanoicacid => 3 H+ + 2 NADH + Sebacicacid in the cytosol. Fatty Acid Omega Oxidation (W-Ohmc10->Dc10), encoded by ALDH3A2 and ADH5.
- ATP + CoA + Sebacicacid => AMP + PPi + Sebacoyl Coenzyme A in the cytosol. Activation of Sebacic Acidd, no gene assigned. PMID 16103133. Closed in the default model.
- Dodecenoyl Carnitine [cytosol] => Dodecenoyl Carnitine [extracellular]. Transport of Dodecenoyl Carnitine into Extra Cellular Space, no gene assigned. PMID 20026021. Closed in the default model.
- Decadienoyl Carnitine [cytosol] => Decadienoyl Carnitine [extracellular]. Transport of Decadienoyl Carnitine into the Extra Cellular Space, no gene assigned. PMID 21215187. Closed in the default model.
- ATP [cytosol] + cis-erucic acid [extracellular] + CoA [cytosol] => AMP [cytosol] + PPi [cytosol] + 13-Docosenoyl Coenzyme A [cytosol]. Absorption Or Uptake of 13-Docosenoic Acid into Cells, encoded by SLC27A5 or SLC27A6 or SLC27A1 or SLC27A2 or SLC27A3 or SLC27A4. PMID 16868315, 17901542, 16357361, 17495600.
- behenic acid [cytosol] <=> behenic acid [endoplasmic reticulum]. Transport of Docosanoic Acid by Diffusion, no gene assigned. PMID 10331655, 11478365.
- behenic acid + 2 H+ + 3 NADPH + 3 O2 => 4 H2O + 3 NADP+ + Docosanedioicacid in the endoplasmic reticulum. Fatty Acid Omega Oxidation by Hydroxylases (C22->C22Dc), Endoplasmatic Reticulum, encoded by CYP4F2 and CYP4F3. PMID 15716582, 19783438. Closed in the default model.
- Docosanedioicacid [endoplasmic reticulum] => Docosanedioicacid [cytosol]. Transport of Docosanedioic Acid by Diffusion, no gene assigned. PMID 10331655, 11478366. Closed in the default model.
- Docosanedioicacid [cytosol] <=> Docosanedioicacid [extracellular]. Excretion of Docosanedioic Acid, no gene assigned. PMID 15716582.
- behenic acid + NADPH + O2 => H2O + NADP+ + W-Hydroxydocosanoicacid in the endoplasmic reticulum. Fatty Acid Omega Oxidation (C22->W-Ohc22), Endoplasmatic Reticulum, encoded by CYP4F2 and CYP4F3. PMID 15716582, 19783438.
- W-Hydroxydocosanoicacid [endoplasmic reticulum] <=> W-Hydroxydocosanoicacid [cytosol]. Transport of W-Hydroxydocosanoic Acid by Diffusion, no gene assigned. PMID 10331655, 11478366.
- H2O + 2 NAD+ + W-Hydroxydocosanoicacid => 2 H+ + 2 NADH + Docosanedioicacid in the cytosol. Fatty Acid Omega Oxidation (W-Ohc22->C22Dc), encoded by ALDH3A2 and ADH5. PMID 15716582.
- (2E)-decenoyl-CoA + CoA + H2O + NAD+ => acetyl-CoA + H+ + NADH + octanoyl-CoA in the peroxisome. Fatty Acid Beta Oxidation (C10:1->C8:0), Peroxisomal, encoded by ACAA1 and EHHADH and HSD17B4. PMID 20558530.
- (2E)-dodecenoyl-CoA + CoA + H2O + NAD+ => acetyl-CoA + decanoyl-CoA + H+ + NADH in the peroxisome. Fatty Acid Beta Xoidation (C12:1->C10), Peroxisomal, encoded by ACAA1 and EHHADH and HSD17B4. PMID 10709653, 11296696, 11330072, 16766224.
- 2-hydroxyphytanoyl-CoA + H2O + NADP+ => formyl-CoA + 2 H+ + NADPH + pristanic acid in the peroxisome. Fatty Acid Alpha Oxidation (2-Hydroxyphytanoyl Coenzyme A) (NADP), Peroxisomal, encoded by ALDH3A2 and HACL1. PMID 11356164, 8144536.
- 2-hydroxyphytanoyl-CoA + H2O + NAD+ => formyl-CoA + 2 H+ + NADH + pristanic acid in the peroxisome. Fatty Acid Alpha Oxidation (2-Hydroxyphytanoyl Coenzyme A) (NAD), Peroxisomal, encoded by ALDH3A2 and HACL1. PMID 11591435.
- H+ + NADPH + O2 + palmitate => H2O + NADP+ + 16-hydroxyhexadecanoic acid in the endoplasmic reticulum. Fatty Acid Omega Oxidation (C16->W-Ohc16), Endoplasmatic Reticulum, encoded by CYP4F2 and CYP4F3. PMID 4703570, 9827430, 15060085. Closed in the default model.
- 16-hydroxyhexadecanoic acid [endoplasmic reticulum] => 16-hydroxyhexadecanoic acid [cytosol]. Transport of W-Hydroxypalmitic Acid by Diffusion, no gene assigned. PMID 10331655, 11478366. Closed in the default model.
- 16-hydroxyhexadecanoic acid + H2O + 2 NAD+ => 3 H+ + 2 NADH + Hexadecanediocacid in the cytosol. Fatty Acid Omega Oxidation (W-Ohc16->C16Dc), encoded by ALDH3A2 and ADH5. PMID 15060085, 4062873.
- Hexadecanediocacid [cytosol] <=> Hexadecanediocacid [endoplasmic reticulum]. Transport of Hexadecanedioc Acid by Diffusion, no gene assigned. PMID 10331655, 11478366.
- ATP + CoA + Hexadecanediocacid => AMP + PPi + Hexadecanedioyl Coenzyme A in the endoplasmic reticulum. Fatty Acid Activation (C16Dc), Endoplasmatic Reticulum, encoded by ACSL5. PMID 15060085, 4062873.
- Hexadecanedioyl Coenzyme A [endoplasmic reticulum] <=> Hexadecanedioyl Coenzyme A [cytosol]. Transport of Hexadecanedioyl Coa, encoded by DBI. PMID 20511713, 11859412, 16908521, 8001684.
- Hexadecanedioyl Coenzyme A [endoplasmic reticulum] => Hexadecanedioyl Coenzyme A [peroxisome]. Transport of Hexadecanedioyl Coa, encoded by DBI. PMID 20511713, 11859412, 16908521, 8001684.
- CoA + H2O + NAD+ + O2 + Hexadecanedioyl Coenzyme A => acetyl-CoA + H+ + H2O2 + NADH + Tetradecanedioyl Coenzyme A in the peroxisome. Fatty Acid Beta Oxidation (C16Dc->C14Dc), Peroxisomal, encoded by ACAA1 and EHHADH and HSD17B4 and ACOX1. PMID 15060085, 9827430.
- CoA + H2O + NAD+ + O2 + Tetradecanedioyl Coenzyme A => acetyl-CoA + H+ + H2O2 + NADH + Dodecanedioyl Coenzyme A in the peroxisome. Fatty Acid Beta Oxidation (C14Dc->C12Dc), Peroxisomal, encoded by ACAA1 and EHHADH and HSD17B4 and ACOX1. PMID 15060085, 9827430, 12651823.
- H2O + Dodecanedioyl Coenzyme A => CoA + H+ + Dodecanedioic Acid in the peroxisome. Thioesterification of Dodecanedioyl Coenzyme A for Release into Cytosol, encoded by ACOT8. PMID 15007068, 18538142, 16141203.
- Dodecanedioic Acid [peroxisome] <=> Dodecanedioic Acid [cytosol]. Transport of Dodecanedioic Acid by Diffusion, no gene assigned. PMID 20086080, 16829065, 19801636, 10446294.
- ATP + CoA + Dodecanedioic Acid => AMP + PPi + Dodecanedioyl Coenzyme A in the cytosol. Activation of Dodecanedioic Acid, no gene assigned. PMID 16103133. Closed in the default model.
- CoA + H2O + NAD+ + O2 + Dodecanedioyl Coenzyme A => acetyl-CoA + H+ + H2O2 + NADH + Sebacoyl Coenzyme A in the peroxisome. Fatty Acid Beta Oxidation (C12Dc->C10Dc), Peroxisomal, encoded by ACAA1 and EHHADH and HSD17B4 and ACOX1. PMID 15060085, 9827430, 20543534. Closed in the default model.
- CoA + H2O + NAD+ + O2 + Sebacoyl Coenzyme A => acetyl-CoA + H+ + H2O2 + NADH + Suberyl Coenzyme A in the peroxisome. Fatty Acid Beta Oxidation (C10Dc->C8Dc), encoded by ACAA1 and EHHADH and HSD17B4 and ACOX1. PMID 15060085, 9827430. Closed in the default model.
- CoA + H2O + NAD+ + O2 + Suberyl Coenzyme A => acetyl-CoA + H+ + H2O2 + NADH + Adipoyl Coenzyme A in the peroxisome. Fatty Acid Beta Oxidation (C8Dc->C6Dc), Peroxisomal, encoded by ACAA1 and EHHADH and HSD17B4 and ACOX1. PMID 15060085, 9827430. Closed in the default model.
- L-carnitine + Adipoyl Coenzyme A <=> CoA + Adipoyl Carnitine in the peroxisome. Production of Adipoyl Carnitine, encoded by CROT. PMID 15060085, 18264800, 20560540.
- H2O + Adipoyl Coenzyme A => CoA + H+ + Adipic Acid in the peroxisome. Thioesterification of Adipoyl Coenzyme A for Release into Cytosol, encoded by ACOT8. PMID 15007068, 18538142, 16141203.
- Adipic Acid [peroxisome] <=> Adipic Acid [cytosol]. Transport into Cytosol (Diffusion), no gene assigned. PMID 20086080, 16829065, 19801636, 10446294.
- ATP + CoA + Adipic Acid => AMP + PPi + Adipoyl Coenzyme A in the cytosol. Activation of Adipic Acid for Formation of Adipoyl Carnitine, no gene assigned. PMID 16103133. Closed in the default model.
- CoA + H2O + NAD+ + O2 + Adipoyl Coenzyme A => acetyl-CoA + H+ + H2O2 + NADH + succinyl-CoA in the peroxisome. Fatty Acid Beta Oxidation (C6Dc->C4Dc), Peroxisomal, encoded by ACAA1 and EHHADH and HSD17B4 and ACOX1. PMID 15060085, 9827430.
- L-carnitine + succinyl-CoA <=> CoA + Succinyl Carnitine in the peroxisome. Production of Succinyl Carnitine, encoded by CROT. PMID 15060085, 18264800, 20560540.
- H2O + succinyl-CoA => CoA + H+ + succinate in the peroxisome. Thioesterification of Succinyl Coenzyme A for Release into Cytosol, encoded by ACOT8 or ACOT4. PMID 15007068, 18538142, 16141203. Closed in the default model.
- H2O + O2 + Adipoyl Coenzyme A => H2O2 + 3-Hydroxy-Adipoyl Coenzyme A in the peroxisome. Formation of 3-Hydroxy-Adipoyl Coa (EC 1.3.3.6, 4.2.1.17), encoded by (EHHADH and ACOX1) or (ECH1 and ACOX1). PMID 2739576.
- H2O + 3-Hydroxy-Adipoyl Coenzyme A => CoA + H+ + 3-Hydroxy-Adipate in the peroxisome. Formation of 3-Hydroxy-Adipate, no gene assigned. PMID 2739576.
- H2O + Suberyl Coenzyme A => CoA + H+ + Suberic Acid in the peroxisome. Thioesterification of Suberyl Coenzyme A for Release into Cytosol, encoded by ACOT8. PMID 15007068, 18538142, 16141203.
- Suberic Acid [peroxisome] <=> Suberic Acid [cytosol]. Transport of Suberic Acid into Cytosol (Diffusion), no gene assigned. PMID 20086080, 16829065, 19801636, 10446294.
- ATP + CoA + Suberic Acid => AMP + PPi + Suberyl Coenzyme A in the cytosol. Activation of Suberic Acid for Formation of Suberyl Carnitine, no gene assigned. PMID 16103133. Closed in the default model.
- L-carnitine + Suberyl Coenzyme A <=> CoA + Suberyl Carnitine in the peroxisome. Production of Suberyl Carnitine, encoded by CROT. PMID 15060085, 18264800, 20560540.
- H2O + O2 + Suberyl Coenzyme A => H2O2 + 3-Hydoxy-Suberyl Coenzyme A in the peroxisome. Formation of 3-Hydoxy-Suberyl Coa (EC 1.3.3.6, 4.2.1.17), encoded by (EHHADH and ACOX1) or (ECH1 and ACOX1).
- H2O + 3-Hydoxy-Suberyl Coenzyme A => CoA + H+ + 3-Hydoxy-Suberic Acid in the peroxisome. Formation of 3-Hydoxy-Suberic Acid, no gene assigned.
- L-carnitine + Sebacoyl Coenzyme A <=> CoA + Sebacoyl Carnitine in the peroxisome. Production of Sebacoyl Carnitine, encoded by CROT. PMID 15060085, 18264800, 20560540.
- H2O + Sebacoyl Coenzyme A => CoA + H+ + Sebacicacid in the peroxisome. Thioesterification of Sebacoylcoa for Release into Cytosol, encoded by ACOT8. PMID 15007068, 18538142, 16141203. Closed in the default model.
- Sebacicacid [peroxisome] => Sebacicacid [cytosol]. Transport of Sebacic Acid into Cytosol (Diffusion), no gene assigned. PMID 20086080, 16829065, 19801636, 10446294. Closed in the default model.
- H2O + O2 + Sebacoyl Coenzyme A => H2O2 + 3-Hydroxy-Sebacoyl Coenzyme A in the peroxisome. Formation of 3-Hydroxy-Sebacoyl Coa (EC 1.3.3.6, 4.2.1.17), encoded by (EHHADH and ACOX1) or (ECH1 and ACOX1). PMID 8295400, 14708889, 1444166.
- H2O + 3-Hydroxy-Sebacoyl Coenzyme A => CoA + H+ + 3-Hydroxy-Sebacic Acid in the peroxisome. Formation of 3-Hydroxy-Sebacic Acid, no gene assigned. PMID 8295400, 14708889, 1444166.
- L-carnitine + Dodecanedioyl Coenzyme A <=> CoA + Dodecanedioyl Carnitine in the peroxisome. Production of Dodecanedioyl Carnitine, encoded by CROT. PMID 15060085, 18264800, 20560540.
- CoA + FAD + H2O + heptadecanoyl-CoA + NAD+ => acetyl-CoA + FADH2 + H+ + NADH + pentadecanoyl-CoA in the mitochondria. Fatty Acid Beta Oxidation (C17->C15), Mitochondrial, encoded by ACADVL and HADHA and HADHB. PMID 18391478.
- 6 CoA + 6 FAD + 6 H2O + 6 NAD+ + pentadecanoyl-CoA => 6 acetyl-CoA + 6 FADH2 + 6 H+ + 6 NADH + propanoyl-CoA in the mitochondria. Beta Oxidation of Long Chain Fatty Acid (Odd Chain) (EC 1.3.99.3), encoded by ACADM or ACADS. PMID 2565344.
- CoA + FAD + H2O + NAD+ + pentadecanoyl-CoA => acetyl-CoA + FADH2 + H+ + NADH + Tridecanoyl Coenzyme A in the mitochondria. Fatty Acid Beta Oxidation (C15->C13), Mitochondrial, encoded by ACADVL and HADHA and HADHB. PMID 18391478.
- CoA + FAD + H2O + NAD+ + Tridecanoyl Coenzyme A => acetyl-CoA + FADH2 + H+ + NADH + Undecanoyl Coenzyme A in the mitochondria. Fatty Acid Beta Oxidation (C13->C11), Mitochondrial, encoded by ACADVL and HADHA and HADHB. PMID 18391478.
- CoA + FAD + H2O + NAD+ + Undecanoyl Coenzyme A => acetyl-CoA + FADH2 + H+ + NADH + Nonanoyl Coenzyme A in the mitochondria. Fatty Acid Beta Oxidation (C11->C9), Mitochondrial, encoded by ACADM and ECHS1 and HADH and ACAA2. PMID 18391478.
- CoA + FAD + H2O + NAD+ + Nonanoyl Coenzyme A => acetyl-CoA + FADH2 + H+ + NADH + Heptanoyl Coenzyme A in the mitochondria. Fatty Acid Beta Oxidation (C9->C7), Mitochondrial, encoded by ACADM and ECHS1 and HADH and ACAA2. PMID 18391478.
- CoA + FAD + H2O + NAD+ + Heptanoyl Coenzyme A => acetyl-CoA + FADH2 + H+ + NADH + Pentanoyl Coenzyme A in the mitochondria. Fatty Acid Beta Oxidation (C7->C5), Mitochondrial, encoded by ACADM and ECHS1 and HADH and ACAA2. PMID 18391478.
- CoA + FAD + H2O + NAD+ + Pentanoyl Coenzyme A => acetyl-CoA + FADH2 + H+ + NADH + propanoyl-CoA in the mitochondria. Fatty Acid Beta Oxidation (C5->C3), Mitochondrial, encoded by ACADS and ECHS1 and HADH and ACAA2. PMID 10200137.
- CoA + FAD + H2O + linoleoyl-CoA + NAD+ => acetyl-CoA + FADH2 + H+ + NADH + 7,10-Hexadecadienoyl Coenzyme A in the mitochondria. Fatty Acid Beta Oxidation (C18:2->C16:2), Mitochondrial, encoded by ACADVL and HADHA and HADHB.
- CoA + FAD + H2O + NAD+ + 7,10-Hexadecadienoyl Coenzyme A => acetyl-CoA + FADH2 + H+ + NADH + 5,8-Tetradecadienoyl Coenzyme A in the mitochondria. Fatty Acid Beta Oxidation (C16:2->C14:2), Mitochondrial, encoded by ACADVL and HADHA and HADHB. PMID 20195903, 20490924, 17143551.
- FAD + H2O + linoleoyl-CoA => FADH2 + 3-Hydroxyoctadecadienoyl Coenzyme A in the mitochondria. Fatty Acid Beta Oxidation (C18:2->C18:2Oh), Mitochondrial, encoded by ACADVL and HADHA. PMID 9510849.
- 3-Hydroxyoctadecadienoyl Coenzyme A [mitochondria] <=> 3-Hydroxyoctadecadienoyl Coenzyme A [cytosol]. Transport of 3-Hydroxyoctadecadienoyl Coenzyme A from Mitochondria into Cytosol, encoded by DBI. PMID 20511713, 11859412, 16908521, 8001684.
- (4Z,7Z,10Z,13Z,16Z)-docosapentaenoyl-CoA + FAD => FADH2 + 2,4,7,10,13,16-Docosahexenoyl Coenzyme A in the mitochondria. Fatty Acid Beta Oxidation (C22:5->C22:6), Mitochondrial, encoded by ACADVL. PMID 17374501.
- H+ + NADPH + 2,4,7,10,13,16-Docosahexenoyl Coenzyme A => NADP+ + 3,7,10,13,16-Docosapentenoyl Coenzyme A in the mitochondria. Fatty Acid Beta Oxidation (C22:6->C22:5), Mitochondrial, encoded by DECR1. PMID 7818482.
- 3,7,10,13,16-Docosapentenoyl Coenzyme A => 2,7,10,13,16-Docosapentenoyl Coenzyme A in the mitochondria. Isomerization (C22:5), Mitochondrial, encoded by ECI1. PMID 15351645.
- CoA + H2O + NAD+ + 2,7,10,13,16-Docosapentenoyl Coenzyme A => acetyl-CoA + H+ + NADH + 5,8,11,14-Eicosatetraenoyl Coenzyme A in the mitochondria. Fatty Acid Beta Oxidation (C22:5->C20:4), Mitochondrial, encoded by HADHA and HADHB. PMID 20195903, 20490924, 17143551.
- CoA + FAD + H2O + NAD+ + 5,8,11,14-Eicosatetraenoyl Coenzyme A => acetyl-CoA + FADH2 + H+ + NADH + 3,6,9,12-Octadecatetraenoyl Coenzyme A in the mitochondria. Fatty Acid Beta Oxidation (C20:4->C18:4), Mitochondrial, encoded by ACADVL and HADHA and HADHB. PMID 20195903, 20490924, 17143551.
- 3,6,9,12-Octadecatetraenoyl Coenzyme A => 2,6,9,12-Octadecatetraenoyl Coenzyme A in the mitochondria. Isomerization of (C18:4), Mitochondrial, encoded by ECI1. PMID 15351645.
- CoA + H2O + NAD+ + 2,6,9,12-Octadecatetraenoyl Coenzyme A => acetyl-CoA + H+ + NADH + 4,7,10-Hexadecatrienoyl Coenzyme A in the mitochondria. Fatty Acid Beta Oxidation (C18:4->C16:3), Mitochondrial, encoded by HADHA and HADHB. PMID 20195903, 20490924, 17143551.
- (4Z,7Z,10Z,13Z,16Z,19Z)-docosahexaenoyl-CoA + FAD => FADH2 + 2,4,7,10,13,16,19-Docosaheptenoyl Coenzyme A in the mitochondria. Fatty Acid Beta Oxidation (C22:6->C22:7), Mitochondrial, encoded by ACADVL. PMID 17374501.
- H+ + NADPH + 2,4,7,10,13,16,19-Docosaheptenoyl Coenzyme A => NADP+ + 3,7,10,13,16,19-Docosahexenoyl Coenzyme A in the mitochondria. Fatty Acid Beta Oxidation (C22:7->C22:6), Mitochondrial, encoded by DECR1. PMID 7818482.
- 3,7,10,13,16,19-Docosahexenoyl Coenzyme A => 2,7,10,13,16,19-Docosahexenoyl Coenzyme A in the mitochondria. Isomerization (C22:6), Mitochondrial, encoded by ECI1. PMID 15351645.
- CoA + H2O + NAD+ + 2,7,10,13,16,19-Docosahexenoyl Coenzyme A => acetyl-CoA + H+ + NADH + 5,8,11,14,17-Eicosapentenoyl Coenzyme A in the mitochondria. Fatty Acid Beta Oxidation (C22:6->C20:5), Mitochondrial, encoded by ACADVL and HADHA and HADHB. PMID 20195903, 20490924, 17143551.
- CoA + FAD + H2O + NAD+ + 5,8,11,14,17-Eicosapentenoyl Coenzyme A => acetyl-CoA + FADH2 + H+ + NADH + 3,6,9,12,15-Octadecapentenoyl Coenzyme A in the mitochondria. Fatty Acid Beta Oxidation (C20:5->C18:5), Mitochondrial, encoded by ACADVL and HADHA and HADHB. PMID 20195903, 20490924, 17143551.
- 3,6,9,12,15-Octadecapentenoyl Coenzyme A => 2,6,9,12,15-Octadecapentenoyl Coenzyme A in the mitochondria. Isomerization (C18:5), Mitochondrial, encoded by ECI1. PMID 15351645.
- CoA + H2O + NAD+ + 2,6,9,12,15-Octadecapentenoyl Coenzyme A => acetyl-CoA + H+ + NADH + 4,7,10,13-Hexadecatetraenoyl Coenzyme A in the mitochondria. Fatty Acid Beta Oxidation (C18:5->C16:4), Mitochondrial, encoded by ACADVL and HADHA and HADHB. PMID 20195903, 20490924, 17143551.
- H2O + 5,8,11,14,17-Eicosapentenoyl Coenzyme A => CoA + H+ + 5,8,11,14,17-Eicosapentenoic Acid in the mitochondria. Hydrolysis of 5, 8, 11, 14, 17-Eicosapentenoylcoa to 5, 8, 11, 14, 17-Eicosapentenoic Acid (EC 3.1.2.2), encoded by ACOT7 or ACOT8 or ACOT13 or ACOT2. PMID 11755680. Closed in the default model.
- (15Z)-tetracosenoyl-CoA + CoA + H2O + NAD+ + O2 => acetyl-CoA + H+ + H2O2 + NADH + 13-Docosenoyl Coenzyme A in the peroxisome. Fatty Acid Beta Oxidation (C24:1->C22:1), Peroxisomal, encoded by ACAA1 and EHHADH and HSD17B4 and ACOX1. PMID 20626744. Closed in the default model.
- CoA + H2O + NAD+ + O2 + 13-Docosenoyl Coenzyme A => acetyl-CoA + H+ + H2O2 + NADH + 11-Eicosenoyl Coenzyme A in the peroxisome. Fatty Acid Beta Oxidation (C22:1->C20:1), Peroxisomal, encoded by ACAA1 and EHHADH and HSD17B4 and ACOX1. PMID 20626744.
- CoA + H2O + NAD+ + O2 + 11-Eicosenoyl Coenzyme A => acetyl-CoA + H+ + H2O2 + NADH + 9-Octadecenoyl Coenzyme A in the peroxisome. Fatty Acid Beta Xoidation (C20:1->C18:1), Peroxisomal, encoded by ACAA1 and EHHADH and HSD17B4 and ACOX1. PMID 20626744, 3821403.
- CoA + H2O + NAD+ + O2 + 9-Octadecenoyl Coenzyme A => acetyl-CoA + H+ + H2O2 + NADH + 7-Hexadecenoyl Coenzyme A in the peroxisome. Fatty Acid Beta Xoidation (C18:1->C16:1), Peroxisomal, encoded by ACAA1 and EHHADH and HSD17B4 and ACOX1. PMID 10709653, 11296696, 11330072, 16766224, 3821403.
- CoA + H2O + NAD+ + O2 + 7-Hexadecenoyl Coenzyme A => acetyl-CoA + H+ + H2O2 + NADH + 5-Tetradecenoyl Coenzyme A in the peroxisome. Fatty Acid Beta Xoidation (C16:1->C14:1), Peroxisomal, encoded by ACAA1 and EHHADH and HSD17B4 and ACOX1. PMID 10709653, 11296696, 11330072, 16766224.
- CoA + H2O + NAD+ + O2 + 5-Tetradecenoyl Coenzyme A => (3Z)-dodecenoyl-CoA + acetyl-CoA + H+ + H2O2 + NADH in the peroxisome. Fatty Acid Beta Xoidation (C14:1->C12:1), Peroxisomal, encoded by ACAA1 and EHHADH and HSD17B4 and ACOX1. PMID 10709653, 11296696, 11330072, 16766224.
- 3-methylcrotonyl-CoA + H2O => 3-Hydroxyisovaleryl Coenzyme A in the mitochondria. Fatty Acid Beta Oxidation (C5->C5Oh), Mitochondrial, no gene assigned. PMID 8582058.
- 3-Hydroxyisovaleryl Coenzyme A [mitochondria] <=> 3-Hydroxyisovaleryl Coenzyme A [cytosol]. Transport of 3-Hydroxyisovalerylcoa from Mitochondria into the Cytosol, encoded by DBI. PMID 20511713, 11859412, 16908521, 8001684.
- (6Z,9Z)-octadecadienoyl-CoA + CoA + FAD + H2O + NAD+ => acetyl-CoA + FADH2 + H+ + NADH + Trans7,10-Hexadecadienoyl Coenzyme A in the mitochondria. Fatty Acid Beta Oxidation Trans (C18:2->C16:2), Mitochondrial, encoded by ACADVL and HADHA and HADHB. PMID 20195903, 20490924, 17143551.
- FAD + H2O + Trans7,10-Hexadecadienoyl Coenzyme A => FADH2 + 3-Hydroxy Trans7,10-Hexadecadienoyl Coenzyme A in the mitochondria. Fatty Acid Beta Oxidation (C16:2->C16:2Oh), Mitochondrial, encoded by ACADVL and HADHA. PMID 21281499.
- 3-Hydroxy Trans7,10-Hexadecadienoyl Coenzyme A [mitochondria] <=> 3-Hydroxy Trans7,10-Hexadecadienoyl Coenzyme A [cytosol]. Transport of 3-Hydroxy Trans7, 10-Hexadecadienoylcoa from Mitochondria into Cytosol, encoded by DBI. PMID 20511713, 11859412, 16908521, 8001684.
- CoA + FAD + H2O + NAD+ + Trans7,10-Hexadecadienoyl Coenzyme A => acetyl-CoA + FADH2 + H+ + NADH + Trans5,8Tetradecadienoyl Coenzyme A in the mitochondria. Fatty Acid Beta Oxidation Trans (C16:2->C14:2), Mitochondrial, encoded by ACADVL and HADHA and HADHB. PMID 20195903, 20490924, 17143551.
- FAD + H2O + Trans5,8Tetradecadienoyl Coenzyme A => FADH2 + 3-Hydroxy Trans5,8Tetradecadienoyl Coenzyme A in the mitochondria. Fatty Acid Beta Oxidation (C14:2->C14:2Oh), Mitochondrial, encoded by ACADVL and HADHA. PMID 21281499.
- 3-Hydroxy Trans5,8Tetradecadienoyl Coenzyme A [mitochondria] <=> 3-Hydroxy Trans5,8Tetradecadienoyl Coenzyme A [cytosol]. Transport of 3-Hydroxytetradeca Dienoyl Coenzyme A from Mitochondria into Cytosol, encoded by DBI. PMID 20511713, 11859412, 16908521, 8001684.
- CoA + FAD + H2O + NAD+ + Trans5,8Tetradecadienoyl Coenzyme A => acetyl-CoA + FADH2 + H+ + NADH + Trans3,6Dodecadienoyl Coenzyme A in the mitochondria. Fatty Acid Beta Oxidation Trans (C14:2->C12:2), Mitochondrial, encoded by ACADVL and HADHA and HADHB. PMID 20195903, 20490924, 17143551.
- Trans3,6Dodecadienoyl Coenzyme A => Trans2,6Dodecadienoyl Coenzyme A in the mitochondria. Isomerization Trans (C12:2), Mitochondrial, encoded by ECI1. PMID 15351645.
- CoA + H2O + NAD+ + Trans2,6Dodecadienoyl Coenzyme A => acetyl-CoA + H+ + NADH + Trans4Decenoyl Coenzyme A in the mitochondria. Fatty Acid Beta Oxidation Trans (C12:2->C10:1), Mitochondrial, encoded by ECHS1 and HADH and ACAA2. PMID 20195903, 20490924, 17143551.
- FAD + Trans4Decenoyl Coenzyme A => FADH2 + Cis2Trans4Decadienoyl Coenzyme A in the mitochondria. Fatty Acid Beta Oxidation Trans (C10:1->C10:2), Mitochondrial, encoded by ACADM. PMID 15337167.
- H+ + NADPH + Cis2Trans4Decadienoyl Coenzyme A => NADP+ + trans-3-decenoyl-CoA in the mitochondria. Fatty Acid Beta Oxidation Trans (C10:2->C10:1), Mitochondrial, encoded by DECR1. PMID 7818482.
- H2O + Trans7,10-Hexadecadienoyl Coenzyme A => CoA + H+ + 7Z,10Z-Hexadecadienoic Acid in the mitochondria. Hydrolysis of Trans7, 10-Hexadecadienoylcoa to 7Z, 10Z-Hexadecadienoic Acid (EC 3.1.2.2), encoded by ACOT7 or ACOT8 or ACOT13 or ACOT2. PMID 11755680. Closed in the default model.
- glutaryl-CoA [mitochondria] <=> glutaryl-CoA [cytosol]. Transport of Glutaryl Coenzyme A from Mitochondria into Cytosol, encoded by DBI. PMID 20511713, 11859412, 16908521, 8001684.
- isovaleryl-CoA [mitochondria] => isovaleryl-CoA [cytosol]. Transport of Isovaleryl Coenzyme A from Mitochondria into Cytosol, encoded by DBI. PMID 20511713, 11859412, 16908521, 8001684.
- ATP [cytosol] + cis-vaccenic acid [extracellular] + CoA [cytosol] => AMP [cytosol] + PPi [cytosol] + 11-Octadecenoyl Coenzyme A [cytosol]. Uptake of Vaccenic Acid, encoded by SLC27A5 or SLC27A6 or SLC27A1 or SLC27A2 or SLC27A3 or SLC27A4. PMID 16868315, 17901542, 16357361, 17495600. Closed in the default model.
- 3-Hydroxy-Octadecenoyl Carnitine [cytosol] => 3-Hydroxy-Octadecenoyl Carnitine [extracellular]. Transport of 3-Hydroxy-Octadecenoyl Carnitine into Extra Cellular Space, no gene assigned. PMID 19720082. Closed in the default model.
- ATP + CoA + succinate => AMP + PPi + succinyl-CoA in the cytosol. Activation of Succinate, no gene assigned. PMID 16103133.
- tetradecenoylcarnitine(5) [cytosol] => tetradecenoylcarnitine(5) [extracellular]. Transport of Myristoyl Carnitine into Extra Cellular Space, no gene assigned. PMID 19720082. Closed in the default model.
- Tetradecenoyl Carnitine [cytosol] => Tetradecenoyl Carnitine [extracellular]. Transport of Tetradecenoyl Carnitine into Extra Cellular Space, no gene assigned. PMID 19720082. Closed in the default model.
- (11Z,14Z)-eicosadienoyl-CoA + H2O => CoA + H+ + Cis,Cis-11,14-Eicosadienoic Acid in the cytosol. Acylcoa Hydrolase, Cis, Cis-11, 14-Eicosadienoyl Coenzyme A (EC 3.1.2.2), no gene assigned.
- H2O + hexanoyl-CoA => CoA + H+ + Hexanoate (N-C6:0) in the cytosol. Acylcoa Hydrolase, Cytosolic (EC 3.1.2.2), no gene assigned. Closed in the default model.
- H2O + Tetradecadienoyl Coenzyme A => CoA + H+ + Cia-5,8, Tetradecadienoic Acid in the cytosol. Hydrolysis of Tetradecadienoyl Coenzyme A to Cis-5, 8-Tetradecadienoic Acid (EC 3.1.2.2), no gene assigned. Closed in the default model.
- H2O + Tetradecenoyl Coenzyme A (N-C14:1) => (9E)-tetradecenoic acid + CoA + H+ in the cytosol. Hydrolysis of Fatty Acyl Coenzyme A (14:1), encoded by ACOT1. Closed in the default model.
- H2O + hexanoyl-CoA => CoA + H+ + hexanoic acid in the cytosol. Formation of Hexanoic Acid, no gene assigned. PMID 8371066. Closed in the default model.
- H+ + hexanoic acid + NADPH + O2 => H2O + NADP+ + 5-Hydroxyhexanoic Acid in the cytosol. Formation of 5-Hydroxy-Hexanoate, no gene assigned. PMID 8371066. Closed in the default model.
- H+ + NADPH + O2 + octanoic acid => H2O + NADP+ + 7-Hydroxy-Octanoate in the cytosol. Formation of 7-Hydroxy-Octanoate, no gene assigned. PMID 8799296, 2094705. Closed in the default model.
- butyryl-CoA + CO2 => H+ + Ethylmalonyl Coenzyme A in the cytosol. Formation of Ethylmalonyl Coa, no gene assigned. PMID 500826, 8283379, 22133302, 8725270. Closed in the default model.
- H2O + Ethylmalonyl Coenzyme A => CoA + H+ + Ethylmalonic Acid in the cytosol. Formation of Ethylmalonic Acid, no gene assigned. PMID 500826, 8283379, 22133302, 8725270. Closed in the default model.
- Ethylmalonyl Coenzyme A => Methyl-Succinyl Coenzyme A in the cytosol. Formation of Methyl-Succinyl Coa (EC 1.1.1.27), no gene assigned. PMID 8799296, 2094705. Closed in the default model.
- H2O + Methyl-Succinyl Coenzyme A => CoA + H+ + Methyl-Succinate in the cytosol. Formation of Methyl-Succinate, no gene assigned. PMID 8799296, 2094705. Closed in the default model.
- FAD + heptadecanoyl-CoA => FADH2 + Trans-Delta-2-Heptadecanoyl Coenzyme A in the mitochondria. Dehydrogenation of Heptadecanoyl Coa (EC 1.3.8.8), encoded by ACADL. Closed in the default model.
- H2O + Trans-Delta-2-Heptadecanoyl Coenzyme A => CoA + H+ + Trans-Delta-2-Heptadecanoic Acid in the mitochondria. Hydrolysis of Heptadecenoyl Coa (EC 3.1.2.2), encoded by ACOT7 or ACOT8 or ACOT13 or ACOT2. PMID 11755680. Closed in the default model.
- H2O + trans,cis,cis-2,11,14-eicosatrienoyl-CoA => CoA + H+ + Trans,Cis,Cis-2,11,14-Eicosatrienoic Acid in the cytosol. Hydrolysis of Trans, Cis, Cis-2, 11, 14-Eicosatrienoyl Coenzyme A to Trans, Cis, Cis-2, 11, 14-Eicosatrienoic Acid (EC 3.1.2.2), encoded by ACOT7 or ACOT13 or ACOT11 or ACOT1. PMID 11755680. Closed in the default model.
- FADH2 + Electron Transfer Flavoprotein Oxidized => FAD + Electron Transfer Flavoprotein Reduced in the mitochondria. Electron Transfer Flavoprotein, encoded by ETFB and ETFA. PMID 3170610, 7601336.
- ubiquinone + Electron Transfer Flavoprotein Reduced => ubiquinol + Electron Transfer Flavoprotein Oxidized in the mitochondria. Electron Transfer Flavoprotein-Ubiquinone Oxidoreductase (EC 1.5.5.1), encoded by ETFDH. PMID 10444348, 12049629.
- H2O + phytanoyl-CoA => CoA + H+ + Phytanate in the peroxisome. Peroxisomal Acyl Coenzyme A Thioesterase, encoded by ACOT2. PMID 10944470. Closed in the default model.
- ATP + CoA + Phytanate => AMP + phytanoyl-CoA + PPi in the peroxisome. Fatty Acid Activation (C16Br), Peroxisomal, encoded by SLC27A2. PMID 11591435. Closed in the default model.
Boundary reactions, extracellular, both ways: Cis,Cis-11,14-Eicosadienoic Acid.